Glutamate metabolism in an organism or community that the file does not name
Subsystem of yeast (arianccbasile/FBA_OLISSIPO_Winter_School), a genome-scale metabolic model of an organism or community that the file does not name. It holds 5 reactions and 6 genes.
The model file names no subsystems; reactions are grouped by the subsystem or pathway that their identifiers have in BiGG, VMH, KEGG or MetaCyc, so a group may be only a fragment of its pathway.

1. Glutamine synthetase (GLNS), EC 6.3.1.2
   ATP + L-Glutamate + Ammonium => ADP + L-Glutamine + H+ + Phosphate  (cytosol)
   Genes: sp_P32288_GLNA_YEAST

2. Glutamate synthase  NADH2 (GLUSx), EC 1.4.1.14
   2-Oxoglutarate + L-Glutamine + H+ + NADH => 2 L-Glutamate + NAD+  (cytosol)
   Genes: sp_Q12680_GLT1_YEAST

3. Glutamate Decarboxylase (GLUDC), EC 4.1.1.15
   L-Glutamate + H+ => 4-Aminobutanoate + CO2  (cytosol)
   Genes: sp_Q04792_DCE_YEAST

4. Glutamate dehydrogenase  NAD (GLUDxi), EC 1.4.1.4
   L-Glutamate + H2O + NAD+ => 2-Oxoglutarate + H+ + NADH + Ammonium  (cytosol)
   Genes: sp_P33327_DHE2_YEAST

5. Glutamate dehydrogenase (NADP) (GLUDy), EC 1.4.1.4
   L-Glutamate + H2O + NADP+ <=> 2-Oxoglutarate + H+ + NADPH + Ammonium  (cytosol)
   Genes: G_sp_P07262_DHE4_YEAST or sp_P39708_DHE5_YEAST